Nitrogen metabolism in an organism or community that the file does not name
Subsystem of BPE_RA6 (Devlin-Moyer/macaw), a genome-scale metabolic model of an organism or community that the file does not name. It holds 7 reactions and 6 genes.

- Oxygen + Reduced FMN + Ethylnitronate → H2O + FMN + Acetaldehyde + Nitrite in the system. ethylnitronate:oxygen 2-oxidoreductase (nitrite-forming) (EC 1.13.12.16), encoded by BP3306.
- H2O + Ferricytochrome c + Nitric oxide ⇌ H+ + Nitrite + Ferrocytochrome c in the system. nitric-oxide:ferricytochrome-c oxidoreductase (EC 1.7.2.1), encoded by BP3315.
- H2O + Nitric oxide + Oxidized azurin ⇌ H+ + Nitrite + Reduced azurin in the system. nitric-oxide:oxidized azurin oxidoreductase (EC 1.7.2.1), encoded by BP3315.
- H2O + Nitrite + 2 Oxidized ferredoxin ⇌ 2 Reduced ferredoxin + Nitrate in the system. nitrite:ferredoxin oxidoreductase (EC 1.7.7.2), encoded by BP1472.
- H2O + Acceptor + Nitrite ⇌ Reduced acceptor + Nitrate in the system. nitrite:acceptor oxidoreductase (EC 1.7.99.4), encoded by BP1472.
- ADP + Carbamoyl phosphate → ATP + Carbamate in the system. ATP:carbamate phosphotransferase (EC 2.7.2.2, 6.3.5.5), encoded by BP1453 or BP1452.
- H2O + CO2 → H+ + HCO3- in the system. carbonate hydro-lyase (carbon-dioxide-forming) (EC 4.2.1.1), encoded by BP3425.